# Secondary Metabolites: Threonine Biosynthesis from Aspartate (SMP0447748)

Organism: Fusobacterium periodonticum 1_1_41FAA
Category: Metabolite Pathway / Metabolic
Propagated by homology from SMP0000992

## Description
The biosynthesis of threonine starts with L-aspartic acid being phosphorylated by an ATP driven Aspartate kinase resulting in an a release of an ADP and an L-aspartyl-4-phosphate. This compound interacts with a hydrogen ion through an NADPH driven aspartate semialdehyde dehydrogenase resulting in the release of a phosphate, an NADP and a L-aspartate-semialdehyde.The latter compound interacts with a hydrogen ion through a NADPH driven aspartate kinase / homoserine dehydrogenase resulting in the release of an NADP and a L-homoserine. L-homoserine is phosphorylated through an ATP driven homoserine kinase resulting in the release of an ADP, a hydrogen ion and a O-phosphohomoserine. The latter compound then interacts with a water molecule threonine synthase resulting in the release of a phosphate and an L-threonine.